KBase model GCF_000738435.1: Pantothenate and CoA biosynthesis
Organism: Planktomarina temperata RCA23
11 reactions and 10 genes.
The model file names no subsystems; reactions are grouped by the subsystem or pathway that their identifiers have in BiGG, VMH, KEGG or MetaCyc, so a group may be only a fragment of its pathway.

1. CoA:apo-[acyl-carrier-protein] pantetheinephosphotransferase (rxn06023_c0), EC 2.7.8.-, 2.7.8.7
   CoA + apo-ACP ⇌ Adenosine 3-5-bisphosphate + ACP  (cytosol)
   Genes: RCA23_RS13115
   KEGG R01625

2. ATP:pantothenate 4'-phosphotransferase (rxn12510_c0), EC 2.7.1.33
   ATP + PAN ⇌ ADP + H+ + 4-phosphopantothenate  (cytosol)
   Genes: RCA23_RS06995
   KEGG R03018

3. (R)-4'-Phosphopantothenate:L-cysteine ligase (rxn09177_c0), EC 6.3.2.5
   CTP + L-Cysteine + 4-phosphopantothenate → PPi + CMP + 2 H+ + (R)-4'-Phosphopantothenoyl-L-cysteine  (cytosol)
   Genes: RCA23_RS10875
   KEGG R04231

4. N-[(R)-4'-Phosphopantothenoyl]-L-cysteine carboxy-lyase (rxn02341_c0), EC 4.1.1.36
   H+ + (R)-4'-Phosphopantothenoyl-L-cysteine → CO2 + Phosphopantetheine  (cytosol)
   Genes: RCA23_RS10875
   KEGG R03269

5. ATP:pantetheine-4'-phosphate adenylyltransferase (rxn02175_c0), EC 2.7.7.3
   ATP + Phosphopantetheine ⇌ PPi + Dephospho-CoA  (cytosol)
   Genes: RCA23_RS07500
   KEGG R03035

6. ATP:dephospho-CoA 3'-phosphotransferase (rxn00100_c0), EC 2.7.1.24
   ATP + Dephospho-CoA → ADP + CoA + H+  (cytosol)
   Genes: RCA23_RS15520
   KEGG R00130

7. (R)-4'-Phosphopantothenate:L-cysteine ligase (rxn12512_c0), EC 6.3.2.5, 6.3.2.51
   ATP + L-Cysteine + 4-phosphopantothenate → PPi + AMP + 2 H+ + (R)-4'-Phosphopantothenoyl-L-cysteine  (cytosol)
   Genes: RCA23_RS10875
   KEGG R04230

8. (R)-Pantoate:NADP+ 2-oxidoreductase (rxn01790_c0), EC 1.1.1.169
   NADP + Pantoate ⇌ NADPH + H+ + 2-Dehydropantoate  (cytosol)
   Genes: RCA23_RS01215
   KEGG R02472

9. 5,10-Methylenetetrahydrofolate:3-methyl-2-oxobutanoate hydroxymethyltransferase (rxn00912_c0), EC 2.1.2.11
   H2O + 3-Methyl-2-oxobutanoate + 5-10-Methylenetetrahydrofolate ⇌ Tetrahydrofolate + 2-Dehydropantoate  (cytosol)
   Genes: RCA23_RS10850
   KEGG R01226

10. 2,3-Dihydroxy-3-methylbutanoate:NADP+ oxidoreductase (isomerizing) (rxn02186_c0), EC 1.1.1.86
   NADPH + H+ + ALCTT ⇌ NADP + 2,3-Dihydroxy-isovalerate  (cytosol)
   Genes: RCA23_RS01215
   KEGG R03051

11. 2,3-Dihydroxy-3-methylbutanoate hydro-lyase (rxn00898_c0), EC 4.2.1.9
   2,3-Dihydroxy-isovalerate → H2O + 3-Methyl-2-oxobutanoate  (cytosol)
   Genes: RCA23_RS13770 and RCA23_RS09025 and RCA23_RS01675
   KEGG R01209